SRR9206088.asm1 (Gibbons-Lab/2021_microbiome_course_data): Transport, Inner Membrane
Organism: an organism or community that the file does not name
159 reactions and 48 genes.
The model file names no subsystems; reactions are grouped by the subsystem or pathway that their identifiers have in BiGG, VMH, KEGG or MetaCyc, so a group may be only a fragment of its pathway.

- 1,2-Diacyl-sn-glycerol (ditetradecanoyl, n-C14:0) [periplasm] => 1,2-Diacyl-sn-glycerol (ditetradecanoyl, n-C14:0) [cytosol]. 1,2 diacylglycerol transport via flipping (periplasm to cytoplasm, n-C14:0), no gene assigned.
- 1,2-Diacyl-sn-glycerol (dihexadecanoyl, n-C16:0) [periplasm] => 1,2-Diacyl-sn-glycerol (dihexadecanoyl, n-C16:0) [cytosol]. 1,2 diacylglycerol transport via flipping (periplasm to cytoplasm, n-C16:0), no gene assigned.
- 1,2-Diacyl-sn-glycerol (dioctadecanoyl, n-C18:0) [periplasm] => 1,2-Diacyl-sn-glycerol (dioctadecanoyl, n-C18:0) [cytosol]. 1,2 diacylglycerol transport via flipping (periplasm to cytoplasm, n-C18:0), no gene assigned.
- 1,2-Diacyl-sn-glycerol (dioctadec-11-enoyl, n-C18:1) [periplasm] => 1,2-Diacyl-sn-glycerol (dioctadec-11-enoyl, n-C18:1) [cytosol]. 1,2 diacylglycerol transport via flipping (periplasm to cytoplasm, n-C18:1), no gene assigned.
- 1,4-alpha-D-glucan [periplasm] + ATP [cytosol] + H2O [cytosol] => 1,4-alpha-D-glucan [cytosol] + ADP [cytosol] + H+ [cytosol] + Phosphate [cytosol]. 1,4-alpha-D-glucan transport via ABC system (periplasm), no gene assigned.
- 2-Acyl-sn-glycero-3-phosphoethanolamine (n-C12:0) [periplasm] => 2-Acyl-sn-glycero-3-phosphoethanolamine (n-C12:0) [cytosol]. 2-Acyl-sn-glycero-3-phosphoethanolamine (n-C12:0) transporter via facilitated diffusion (periplasm), no gene assigned.
- 2-Acyl-sn-glycero-3-phosphoethanolamine (n-C14:0) [periplasm] => 2-Acyl-sn-glycero-3-phosphoethanolamine (n-C14:0) [cytosol]. 2-Acyl-sn-glycero-3-phosphoethanolamine (n-C14:0) transporter via facilitated diffusion (periplasm), no gene assigned.
- 2-Acyl-sn-glycero-3-phosphoethanolamine (n-C14:1) [periplasm] => 2-Acyl-sn-glycero-3-phosphoethanolamine (n-C14:1) [cytosol]. 2-Acyl-sn-glycero-3-phosphoethanolamine (n-C14:1) transporter via facilitated diffusion (periplasm), no gene assigned.
- 2-Acyl-sn-glycero-3-phosphoethanolamine (n-C16:0) [periplasm] => 2-Acyl-sn-glycero-3-phosphoethanolamine (n-C16:0) [cytosol]. 2-Acyl-sn-glycero-3-phosphoethanolamine (n-C16:0) transporter via facilitated diffusion (periplasm), encoded by k141_55_158.
- 2-Acyl-sn-glycero-3-phosphoethanolamine (n-C16:1) [periplasm] => 2-Acyl-sn-glycero-3-phosphoethanolamine (n-C16:1) [cytosol]. 2-Acyl-sn-glycero-3-phosphoethanolamine (n-C16:1) transporter via facilitated diffusion (periplasm), encoded by k141_55_158.
- 2-Acyl-sn-glycero-3-phosphoethanolamine (n-C18:0) [periplasm] => 2-Acyl-sn-glycero-3-phosphoethanolamine (n-C18:0) [cytosol]. 2-Acyl-sn-glycero-3-phosphoethanolamine (n-C18:0) transporter via facilitated diffusion (periplasm), encoded by k141_55_158.
- 2-Acyl-sn-glycero-3-phosphoethanolamine (n-C18:1) [periplasm] => 2-Acyl-sn-glycero-3-phosphoethanolamine (n-C18:1) [cytosol]. 2-Acyl-sn-glycero-3-phosphoethanolamine (n-C18:1) transporter via facilitated diffusion (periplasm), encoded by k141_55_158.
- 2-Acyl-sn-glycero-3-phosphoglycerol (n-C12:0) [periplasm] => 2-Acyl-sn-glycero-3-phosphoglycerol (n-C12:0) [cytosol]. 2-Acyl-sn-glycero-3-phosphoglycerol (n-C12:0) transporter via facilitated diffusion (periplasm), no gene assigned.
- 2-Acyl-sn-glycero-3-phosphoglycerol (n-C14:1) [periplasm] => 2-Acyl-sn-glycero-3-phosphoglycerol (n-C14:1) [cytosol]. 2-Acyl-sn-glycero-3-phosphoglycerol (n-C14:1) transporter via facilitated diffusion (periplasm), no gene assigned.
- 2-Acyl-sn-glycero-3-phosphoglycerol (n-C16:0) [periplasm] => 2-Acyl-sn-glycero-3-phosphoglycerol (n-C16:0) [cytosol]. 2-Acyl-sn-glycero-3-phosphoglycerol (n-C16:0) transporter via facilitated diffusion (periplasm), encoded by k141_55_158.
- 2-Acyl-sn-glycero-3-phosphoglycerol (n-C16:1) [periplasm] => 2-Acyl-sn-glycero-3-phosphoglycerol (n-C16:1) [cytosol]. 2-Acyl-sn-glycero-3-phosphoglycerol (n-C16:1) transporter via facilitated diffusion (periplasm), encoded by k141_55_158.
- 2-Acyl-sn-glycero-3-phosphoglycerol (n-C18:0) [periplasm] => 2-Acyl-sn-glycero-3-phosphoglycerol (n-C18:0) [cytosol]. 2-Acyl-sn-glycero-3-phosphoglycerol (n-C18:0) transporter via facilitated diffusion (periplasm), encoded by k141_55_158.
- 2-Acyl-sn-glycero-3-phosphoglycerol (n-C18:1) [periplasm] => 2-Acyl-sn-glycero-3-phosphoglycerol (n-C18:1) [cytosol]. 2-Acyl-sn-glycero-3-phosphoglycerol (n-C18:1) transporter via facilitated diffusion (periplasm), encoded by k141_55_158.
- D-Glycerate 2-phosphate [periplasm] + Phosphate [cytosol] => D-Glycerate 2-phosphate [cytosol] + Phosphate [periplasm]. D Glycerate 2 phosphate phosphate antiporter periplasm, encoded by k141_17_156.
- 3-Phospho-D-glycerate [periplasm] + Phosphate [cytosol] => 3-Phospho-D-glycerate [cytosol] + Phosphate [periplasm]. 3 Phospho D glycerate phosphate antiporter periplasm, encoded by k141_17_156.
- Adenosine [periplasm] + H+ [periplasm] => Adenosine [cytosol] + H+ [cytosol]. Adenosine transport in via proton symport (periplasm), encoded by k141_5_31.
- D-Alanyl-D-alanine [periplasm] + ATP [cytosol] + H2O [cytosol] => ADP [cytosol] + D-Alanyl-D-alanine [cytosol] + H+ [cytosol] + Phosphate [cytosol]. D-alanyl-D-alanine (DalaDala) transport via ABC system (periplasm), encoded by k141_36_136.
- Ampicillin [periplasm] => Ampicillin [cytosol]. Ampicilin transport  periplasm, no gene assigned.
- L-Aspartate [periplasm] + ATP [cytosol] + H2O [cytosol] => ADP [cytosol] + L-Aspartate [cytosol] + H+ [cytosol] + Phosphate [cytosol]. L-aspartate transport via ABC system (periplasm) (EC 3.6.3.21), encoded by k141_36_83 or k141_58_34.
- L-Aspartate [periplasm] <=> L-Aspartate [cytosol]. L-aspartate uptake via facillitated diffusion, encoded by k141_21_52.
- ATP [cytosol] + Calcium [periplasm] + H2O [cytosol] => ADP [cytosol] + Calcium [cytosol] + H+ [cytosol] + Phosphate [cytosol]. Calcium transport via ABC system (periplasm) (EC 3.6.3.8), encoded by k141_23_202.
- Cadmium [cytosol] + H+ [periplasm] + Potassium [periplasm] => Cadmium [periplasm] + H+ [cytosol] + Potassium [cytosol]. Cadmium (Cd+2) transport out via proton antiport (periplasm), encoded by k141_22_71 or k141_44_241 or (k141_22_71 and k141_55_455) or (k141_44_241 and k141_55_455).
- ATP [cytosol] + Cys Gly [periplasm] + H2O [cytosol] => ADP [cytosol] + Cys Gly [cytosol] + H+ [cytosol] + Phosphate [cytosol]. L-Cysteinylglycine (Cys-Gly) transport via ABC system (periplasm), encoded by k141_36_136.
- ATP [cytosol] + Choline [periplasm] + H2O [cytosol] => ADP [cytosol] + Choline [cytosol] + H+ [cytosol] + Phosphate [cytosol]. Choline transport via ABC system (periplasm), encoded by k141_55_77 or k141_58_34.
- Chloramphenicol [periplasm] => Chloramphenicol [cytosol]. Chloramphenicol transport via diffusion  periplasm to cytosol, no gene assigned.
- CO2 [periplasm] <=> CO2 [cytosol]. CO2 transporter via diffusion (periplasm), spontaneous (no gene).
- Co2+ [cytosol] + H+ [periplasm] + Potassium [periplasm] => Co2+ [periplasm] + H+ [cytosol] + Potassium [cytosol]. Cobalt transport out via proton antiporter (periplasm), encoded by k141_22_71 or k141_44_241 or (k141_22_71 and k141_55_455) or (k141_44_241 and k141_55_455).
- ATP [cytosol] + Copper [periplasm] + H2O [cytosol] => ADP [cytosol] + Copper [cytosol] + H+ [cytosol] + Phosphate [cytosol]. Copper transport via ABC system (periplasm) (EC 3.6.3.4), encoded by k141_22_93 or (k141_62_143 and k141_62_203).
- Cytidine [periplasm] + H+ [periplasm] => Cytidine [cytosol] + H+ [cytosol]. Cytidine transport in via proton symport (periplasm), encoded by k141_5_31.
- Deoxyadenosine [periplasm] + H+ [periplasm] => Deoxyadenosine [cytosol] + H+ [cytosol]. Deoxyadenosine transport in via proton symport (periplasm), encoded by k141_5_31.
- D-Alanine [periplasm] + ATP [cytosol] + H2O [cytosol] => ADP [cytosol] + D-Alanine [cytosol] + H+ [cytosol] + Phosphate [cytosol]. D-alanine transport via ABC peptide transporter, encoded by k141_17_148 and k141_8_19.
- Deoxycytidine [periplasm] + H+ [periplasm] => Deoxycytidine [cytosol] + H+ [cytosol]. Deoxycytidine transport in via proton symport (periplasm), encoded by k141_5_31.
- Deoxyguanosine [periplasm] + H+ [periplasm] => Deoxyguanosine [cytosol] + H+ [cytosol]. Deoxyguanosine transport in via proton symport (periplasm), encoded by k141_5_31.
- Deoxyinosine [periplasm] + H+ [periplasm] => Deoxyinosine [cytosol] + H+ [cytosol]. Deoxyinosine transport in via proton symport (periplasm), encoded by k141_5_31.
- Deoxyuridine [periplasm] + H+ [periplasm] => Deoxyuridine [cytosol] + H+ [cytosol]. Deoxyuridine transport in via proton symport (periplasm), encoded by k141_5_31.
- D-Fructose 6-phosphate [periplasm] + 2 Phosphate [cytosol] => D-Fructose 6-phosphate [cytosol] + 2 Phosphate [periplasm]. Fructose-6-phosphate transport via phosphate antiport (periplasm), encoded by k141_17_156.
- ATP [cytosol] + CoA [cytosol] + H+ [periplasm] + Pentanoate [periplasm] => AMP [cytosol] + H+ [cytosol] + Diphosphate [cytosol] + Pentanoyl-CoA [cytosol]. Fatty-acid--CoA ligase (pentanoate / valerate transport via vectoral Co-A coupling), encoded by k141_23_161 or k141_62_73.
- Formaldehyde [periplasm] <=> Formaldehyde [cytosol]. Formaldehyde transport via diffusion (periplasm), spontaneous (no gene).
- Iron (Fe3+) [periplasm] + GTP [cytosol] + H2O [cytosol] => Iron (Fe3+) [cytosol] + GDP [cytosol] + H+ [cytosol] + Phosphate [cytosol]. Iron (III) transport via ABC system (GTP) (periplasm), encoded by k141_58_44.
- ATP [cytosol] + Enterochelin [cytosol] + H2O [cytosol] => ADP [cytosol] + Enterochelin [periplasm] + H+ [cytosol] + Phosphate [cytosol]. Enterochelin transport2 via ABC system periplasm, encoded by k141_17_72.
- Fumarate [periplasm] <=> Fumarate [cytosol]. Fumarate transport via diffusion in (periplasm), encoded by k141_21_52.
- D-Glucose 6-phosphate [periplasm] + 2 Phosphate [cytosol] => D-Glucose 6-phosphate [cytosol] + 2 Phosphate [periplasm]. Glucose-6-phosphate transport via phosphate antiport (periplasm), encoded by k141_17_156.
- D-Galactose [periplasm] + H+ [periplasm] => D-Galactose [cytosol] + H+ [cytosol]. D-galactose transport in via proton symport (periplasm), encoded by k141_22_205.
- D-Glucosamine 6-phosphate [periplasm] + 2 Phosphate [cytosol] => D-Glucosamine 6-phosphate [cytosol] + 2 Phosphate [periplasm]. D-Glucosamine 6-phosphate transport via phosphate antiport (periplasm), encoded by k141_17_156.
- D-Glucuronate [periplasm] + H+ [periplasm] => D-Glucuronate [cytosol] + H+ [cytosol]. D-glucuronate transport via proton symport, reversible (periplasm), encoded by k141_55_176.
- D-Glucose [periplasm] + H+ [periplasm] => D-Glucose [cytosol] + H+ [cytosol]. D-glucose transport in via proton symport (periplasm), encoded by k141_22_205.
- ATP [cytosol] + L-Glutamine [periplasm] + H2O [cytosol] => ADP [cytosol] + L-Glutamine [cytosol] + H+ [cytosol] + Phosphate [cytosol]. L-glutamine transport via ABC system (periplasm) (EC 3.6.3.21), encoded by k141_36_83 or k141_58_34.
- ATP [cytosol] + L-Glutamate [periplasm] + H2O [cytosol] => ADP [cytosol] + L-Glutamate [cytosol] + H+ [cytosol] + Phosphate [cytosol]. L-glutamate transport via ABC system (periplasm) (EC 3.6.3.21), encoded by k141_36_83 or k141_58_34.
- Glycerol 3-phosphate [periplasm] + Phosphate [cytosol] => Glycerol 3-phosphate [cytosol] + Phosphate [periplasm]. Glycerol-3-phosphate : phosphate antiporter (periplasm), encoded by k141_17_156.
- Glycerol [cytosol] <=> Glycerol [periplasm]. Glycerol transport via channel (periplasm), spontaneous (no gene).
- Guanosine [periplasm] + H+ [periplasm] => Guanosine [cytosol] + H+ [cytosol]. Guanosine transport in via proton symport (periplasm), encoded by k141_5_31.
- ATP [cytosol] + Reduced glutathione [cytosol] + H2O [cytosol] => ADP [cytosol] + Reduced glutathione [periplasm] + H+ [cytosol] + Phosphate [cytosol]. Glutathione export via ABC system (cytoplasm to periplasm), encoded by k141_17_72.
- H2O [periplasm] <=> H2O [cytosol]. H2O transport via diffusion (periplasm), spontaneous (no gene).
- Hydrogen [periplasm] <=> Hydrogen [cytosol]. Hydrogen transport diffusion (periplasm), spontaneous (no gene).
- Mercury charged 2 [periplasm] => Mercury charged 2 [cytosol]. Mercury  Hg2  transport via diffusion  periplasm to cytoplasm, no gene assigned.
- ATP [cytosol] + H2O [cytosol] + Potassium [periplasm] => ADP [cytosol] + H+ [periplasm] + Potassium [cytosol] + Phosphate [cytosol]. H+/K+ gastric/non-gastric P-ATPase and ABC ATPase (periplasm) (EC 3.6.3.10, 3.6.3.12), encoded by k141_22_197 and k141_22_198 and k141_22_199.
- ATP [cytosol] + H2O [cytosol] + L-Isoleucine [periplasm] => ADP [cytosol] + H+ [cytosol] + L-Isoleucine [cytosol] + Phosphate [cytosol]. L-isoleucine transport via ABC system (periplasm), encoded by k141_36_83 or k141_62_180 or k141_8_19 or (k141_17_148 and k141_8_19) or (k141_62_180 and k141_8_19).
- H+ [periplasm] + Indole [periplasm] => H+ [cytosol] + Indole [cytosol]. Indole transport via proton symport, irreversible (periplasm), encoded by k141_58_47 or k141_62_120 or (k141_22_71 and k141_58_47) or (k141_22_71 and k141_62_120).
- H+ [periplasm] + Inosine [periplasm] => H+ [cytosol] + Inosine [cytosol]. Inosine transport in via proton symport (periplasm), encoded by k141_5_31.
- H+ [periplasm] + Lactose [cytosol] => H+ [cytosol] + Lactose [periplasm]. Lactose transport via proton aniport (periplasm), encoded by k141_36_91.
- ATP [cytosol] + H2O [cytosol] + L-Leucine [periplasm] => ADP [cytosol] + H+ [cytosol] + L-Leucine [cytosol] + Phosphate [cytosol]. L-leucine transport via ABC system (periplasm), encoded by k141_36_83 or k141_62_180 or k141_8_19 or (k141_17_148 and k141_8_19) or (k141_62_180 and k141_8_19).
- ATP [cytosol] + H2O [cytosol] + L-Lysine [periplasm] => ADP [cytosol] + H+ [cytosol] + L-Lysine [cytosol] + Phosphate [cytosol]. L-lysine transport via ABC system (periplasm) (EC 3.6.3.21), encoded by k141_36_83.
- H+ [periplasm] + L-Lyxose [periplasm] => H+ [cytosol] + L-Lyxose [cytosol]. L-Lyxose transport via proton symport (periplasm), encoded by k141_55_213.
- D-Mannose 6-phosphate [periplasm] + 2 Phosphate [cytosol] => D-Mannose 6-phosphate [cytosol] + 2 Phosphate [periplasm]. Mannose-6-phosphate transport via phosphate antiport (periplasm), encoded by k141_17_156.
- 5-Methylcytosine [periplasm] + H+ [periplasm] => 5-Methylcytosine [cytosol] + H+ [cytosol]. Cytosine transport in via proton symport  periplasm, no gene assigned.
- Methanol [periplasm] <=> Methanol [cytosol]. Methanol reversible transport via diffusion (periplasm), spontaneous (no gene).
- ATP [cytosol] + H2O [cytosol] + L-Methionine [periplasm] => ADP [cytosol] + H+ [cytosol] + L-Methionine [cytosol] + Phosphate [cytosol]. L-methionine transport via ABC system (periplasm), encoded by k141_36_83 or k141_44_202 or k141_55_8.
- H+ [periplasm] + Magnesium [periplasm] => H+ [cytosol] + Magnesium [cytosol]. Magnesium transport in via proton symport (periplasm), encoded by k141_55_34.
- H+ [periplasm] + Manganese [periplasm] => H+ [cytosol] + Manganese [cytosol]. Manganese (Mn+2) transport in via proton symport (periplasm), encoded by k141_21_17 or k141_62_203.
- M-Xylene [periplasm] <=> M-Xylene [cytosol]. Passive diffusion, no gene assigned.
- H+ [periplasm] + Ammonium [cytosol] => H+ [cytosol] + Ammonium [periplasm]. Ammonia transport out via proton antiport, encoded by k141_41_14.
- H+ [periplasm] + Potassium [periplasm] + Nickel [cytosol] => H+ [cytosol] + Potassium [cytosol] + Nickel [periplasm]. Nickel transport out via antiport (periplasm), encoded by k141_22_71 or k141_44_241 or (k141_22_71 and k141_55_455) or (k141_44_241 and k141_55_455).
- ATP [cytosol] + H2O [cytosol] + 1,2-didodecanoyl-sn-glycerol 3-phosphate [cytosol] => ADP [cytosol] + H+ [cytosol] + 1,2-didodecanoyl-sn-glycerol 3-phosphate [periplasm] + Phosphate [cytosol]. Phosphatidate transport via ABC system (n-C12:0, periplasm), encoded by k141_17_72.
- ATP [cytosol] + H2O [cytosol] + 1,2-ditetradecanoyl-sn-glycerol 3-phosphate [cytosol] => ADP [cytosol] + H+ [cytosol] + 1,2-ditetradecanoyl-sn-glycerol 3-phosphate [periplasm] + Phosphate [cytosol]. Phosphatidate transport via ABC system (n-C14:0, periplasm), encoded by k141_17_72.
- ATP [cytosol] + H2O [cytosol] + 1,2-ditetradec-7-enoyl-sn-glycerol 3-phosphate [cytosol] => ADP [cytosol] + H+ [cytosol] + 1,2-ditetradec-7-enoyl-sn-glycerol 3-phosphate [periplasm] + Phosphate [cytosol]. Phosphatidate transport via ABC system (n-C14:1, periplasm), encoded by k141_17_72.
- ATP [cytosol] + H2O [cytosol] + 1,2-dihexadecanoyl-sn-glycerol 3-phosphate [cytosol] => ADP [cytosol] + H+ [cytosol] + 1,2-dihexadecanoyl-sn-glycerol 3-phosphate [periplasm] + Phosphate [cytosol]. Phosphatidate transport via ABC system (n-C16:0, periplasm), encoded by k141_17_72.
- ATP [cytosol] + H2O [cytosol] + 1,2-dihexadec-9-enoyl-sn-glycerol 3-phosphate [cytosol] => ADP [cytosol] + H+ [cytosol] + 1,2-dihexadec-9-enoyl-sn-glycerol 3-phosphate [periplasm] + Phosphate [cytosol]. Phosphatidate transport via ABC system (n-C16:1, periplasm), encoded by k141_17_72.
- ATP [cytosol] + H2O [cytosol] + 1,2-dioctadecanoyl-sn-glycerol 3-phosphate [cytosol] => ADP [cytosol] + H+ [cytosol] + 1,2-dioctadecanoyl-sn-glycerol 3-phosphate [periplasm] + Phosphate [cytosol]. Phosphatidate transport via ABC system (n-C18:0, periplasm), encoded by k141_17_72.
- ATP [cytosol] + H2O [cytosol] + 1,2-dioctadec-11-enoyl-sn-glycerol 3-phosphate [cytosol] => ADP [cytosol] + H+ [cytosol] + 1,2-dioctadec-11-enoyl-sn-glycerol 3-phosphate [periplasm] + Phosphate [cytosol]. Phosphatidate transport via ABC system (n-C18:1, periplasm), encoded by k141_17_72.
- ATP [cytosol] + H2O [cytosol] + Phosphatidylethanolamine (didodecanoyl, n-C12:0) [cytosol] => ADP [cytosol] + H+ [cytosol] + Phosphatidylethanolamine (didodecanoyl, n-C12:0) [periplasm] + Phosphate [cytosol]. Phosphatidylethanolamine transport via ABC system (n-C12:0, periplasm), encoded by k141_17_72.
- ATP [cytosol] + H2O [cytosol] + Phosphatidylethanolamine (ditetradecanoyl, n-C14:0) [cytosol] => ADP [cytosol] + H+ [cytosol] + Phosphatidylethanolamine (ditetradecanoyl, n-C14:0) [periplasm] + Phosphate [cytosol]. Phosphatidylethanolamine transport via ABC system (n-C14:0, periplasm), encoded by k141_17_72.
- ATP [cytosol] + H2O [cytosol] + Phosphatidylethanolamine (ditetradec-7-enoyl, n-C14:1) [cytosol] => ADP [cytosol] + H+ [cytosol] + Phosphatidylethanolamine (ditetradec-7-enoyl, n-C14:1) [periplasm] + Phosphate [cytosol]. Phosphatidylethanolamine transport via ABC system (n-C14:1, periplasm), encoded by k141_17_72.
- ATP [cytosol] + H2O [cytosol] + Phosphatidylethanolamine (dihexadecanoyl, n-C16:0) [cytosol] => ADP [cytosol] + H+ [cytosol] + Phosphatidylethanolamine (dihexadecanoyl, n-C16:0) [periplasm] + Phosphate [cytosol]. Phosphatidylethanolamine transport via ABC system (n-C16:0, periplasm), encoded by k141_17_72.
- ATP [cytosol] + H2O [cytosol] + Phosphatidylethanolamine (dihexadec-9enoyl, n-C16:1) [cytosol] => ADP [cytosol] + H+ [cytosol] + Phosphatidylethanolamine (dihexadec-9enoyl, n-C16:1) [periplasm] + Phosphate [cytosol]. Phosphatidylethanolamine transport via ABC system (n-C16:1, periplasm), encoded by k141_17_72.
- ATP [cytosol] + H2O [cytosol] + Phosphatidylethanolamine (dioctadecanoyl, n-C18:0) [cytosol] => ADP [cytosol] + H+ [cytosol] + Phosphatidylethanolamine (dioctadecanoyl, n-C18:0) [periplasm] + Phosphate [cytosol]. Phosphatidylethanolamine transport via ABC system (n-C18:0, periplasm), encoded by k141_17_72.
- ATP [cytosol] + H2O [cytosol] + Phosphatidylethanolamine (dioctadec-11-enoyl, n-C18:1) [cytosol] => ADP [cytosol] + H+ [cytosol] + Phosphatidylethanolamine (dioctadec-11-enoyl, n-C18:1) [periplasm] + Phosphate [cytosol]. Phosphatidylethanolamine transport via ABC system (n-C18:1, periplasm), encoded by k141_17_72.
- Phosphoenolpyruvate [periplasm] + Phosphate [cytosol] => Phosphoenolpyruvate [cytosol] + Phosphate [periplasm]. Phosphoenolpyruvate phosphate antiporter periplasm, encoded by k141_17_156.
- N-Acetyl-D-glucosamine [periplasm] + Phosphoenolpyruvate [cytosol] => N-Acetyl-D-glucosamine 6-phosphate [cytosol] + Pyruvate [cytosol]. N-Acetyl-D-glucosamine transport via PEP:Pyr PTS  (periplasm), encoded by k141_58_61 or (k141_58_61 and k141_58_62).
- Cellobiose [extracellular space] + Phosphoenolpyruvate [cytosol] => 6-Phospho-beta-D-glucosyl-(1,4)-D-glucose [cytosol] + Pyruvate [cytosol]. Cellobiose transport via PEPPyr PTS, encoded by k141_58_62 or (k141_58_61 and k141_58_62).
- D-Fructose [periplasm] + Phosphoenolpyruvate [cytosol] => D-Fructose 6-phosphate [cytosol] + Pyruvate [cytosol]. Fructose transport via PEP:Pyr PTS (f6p generating) (periplasm), encoded by k141_58_61 or (k141_58_61 and k141_58_62).
- D-Fructose [periplasm] + Phosphoenolpyruvate [cytosol] => D-Fructose 1-phosphate [cytosol] + Pyruvate [cytosol]. D-fructose transport via PEP:Pyr PTS (periplasm), encoded by k141_58_62 or (k141_58_60 and k141_58_61) or (k141_58_60 and k141_58_61 and k141_58_62).
- D-Glucose [periplasm] + Phosphoenolpyruvate [cytosol] => D-Glucose 6-phosphate [cytosol] + Pyruvate [cytosol]. D-glucose transport via PEP:Pyr PTS (periplasm), encoded by k141_58_61 or (k141_58_61 and k141_58_62).
- D-Mannitol [periplasm] + Phosphoenolpyruvate [cytosol] => D-Mannitol 1-phosphate [cytosol] + Pyruvate [cytosol]. Mannitol transport via PEP:Pyr PTS (periplasm), encoded by (k141_58_60 and k141_58_61) or (k141_58_61 and k141_58_62) or (k141_58_60 and k141_58_61 and k141_58_62).
- ATP [cytosol] + H2O [cytosol] + Phosphatidylglycerol (didodecanoyl, n-C12:0) [cytosol] => ADP [cytosol] + H+ [cytosol] + Phosphatidylglycerol (didodecanoyl, n-C12:0) [periplasm] + Phosphate [cytosol]. Phosphatidylglycerol transport via ABC system (n-C12:0, periplasm), encoded by k141_17_72.
- ATP [cytosol] + H2O [cytosol] + Phosphatidylglycerol (ditetradecanoyl, n-C14:0) [cytosol] => ADP [cytosol] + H+ [cytosol] + Phosphatidylglycerol (ditetradecanoyl, n-C14:0) [periplasm] + Phosphate [cytosol]. Phosphatidylglycerol transport via ABC system (n-C14:0, periplasm), encoded by k141_17_72.
- ATP [cytosol] + H2O [cytosol] + Phosphatidylglycerol (ditetradec-7-enoyl, n-C14:1) [cytosol] => ADP [cytosol] + H+ [cytosol] + Phosphatidylglycerol (ditetradec-7-enoyl, n-C14:1) [periplasm] + Phosphate [cytosol]. Phosphatidylglycerol transport via ABC system (n-C14:1, periplasm), encoded by k141_17_72.
- ATP [cytosol] + H2O [cytosol] + Phosphatidylglycerol (dihexadecanoyl, n-C16:0) [cytosol] => ADP [cytosol] + H+ [cytosol] + Phosphatidylglycerol (dihexadecanoyl, n-C16:0) [periplasm] + Phosphate [cytosol]. Phosphatidylglycerol transport via ABC system (n-C16:0, periplasm), encoded by k141_17_72.
- ATP [cytosol] + H2O [cytosol] + Phosphatidylglycerol (dihexadec-9-enoyl, n-C16:1) [cytosol] => ADP [cytosol] + H+ [cytosol] + Phosphatidylglycerol (dihexadec-9-enoyl, n-C16:1) [periplasm] + Phosphate [cytosol]. Phosphatidylglycerol transport via ABC system (n-C16:1, periplasm), encoded by k141_17_72.
- ATP [cytosol] + H2O [cytosol] + Phosphatidylglycerol (dioctadecanoyl, n-C18:0) [cytosol] => ADP [cytosol] + H+ [cytosol] + Phosphatidylglycerol (dioctadecanoyl, n-C18:0) [periplasm] + Phosphate [cytosol]. Phosphatidylglycerol transport via ABC system (n-C18:0, periplasm), encoded by k141_17_72.
- ATP [cytosol] + H2O [cytosol] + Phosphatidylglycerol (dioctadec-11-enoyl, n-C18:1) [cytosol] => ADP [cytosol] + H+ [cytosol] + Phosphatidylglycerol (dioctadec-11-enoyl, n-C18:1) [periplasm] + Phosphate [cytosol]. Phosphatidylglycerol transport via ABC system (n-C18:1, periplasm), encoded by k141_17_72.
- ATP [cytosol] + H2O [cytosol] + Phosphatidylglycerophosphate (didodecanoyl, n-C12:0) [cytosol] => ADP [cytosol] + H+ [cytosol] + Phosphatidylglycerophosphate (didodecanoyl, n-C12:0) [periplasm] + Phosphate [cytosol]. Phosphatidylglycerophosphate transport via ABC system (n-C12:0, periplasm), encoded by k141_17_72.
- ATP [cytosol] + H2O [cytosol] + Phosphatidylglycerophosphate (ditetradecanoyl, n-C14:0) [cytosol] => ADP [cytosol] + H+ [cytosol] + Phosphatidylglycerophosphate (ditetradecanoyl, n-C14:0) [periplasm] + Phosphate [cytosol]. Phosphatidylglycerophosphate transport via ABC system (n-C14:0, periplasm), encoded by k141_17_72.
- ATP [cytosol] + H2O [cytosol] + Phosphatidylglycerophosphate (ditetradec-7-enoyl, n-C14:1) [cytosol] => ADP [cytosol] + H+ [cytosol] + Phosphatidylglycerophosphate (ditetradec-7-enoyl, n-C14:1) [periplasm] + Phosphate [cytosol]. Phosphatidylglycerophosphate transport via ABC system (n-C14:1, periplasm), encoded by k141_17_72.
- ATP [cytosol] + H2O [cytosol] + Phosphatidylglycerophosphate (dihexadecanoyl, n-C16:0) [cytosol] => ADP [cytosol] + H+ [cytosol] + Phosphatidylglycerophosphate (dihexadecanoyl, n-C16:0) [periplasm] + Phosphate [cytosol]. Phosphatidylglycerophosphate transport via ABC system (n-C16:0, periplasm), encoded by k141_17_72.
- ATP [cytosol] + H2O [cytosol] + Phosphatidylglycerophosphate (dihexadec-9-enoyl, n-C16:1) [cytosol] => ADP [cytosol] + H+ [cytosol] + Phosphatidylglycerophosphate (dihexadec-9-enoyl, n-C16:1) [periplasm] + Phosphate [cytosol]. Phosphatidylglycerophosphate transport via ABC system (n-C16:1, periplasm), encoded by k141_17_72.
- ATP [cytosol] + H2O [cytosol] + Phosphatidylglycerophosphate (dioctadecanoyl, n-C18:0) [cytosol] => ADP [cytosol] + H+ [cytosol] + Phosphatidylglycerophosphate (dioctadecanoyl, n-C18:0) [periplasm] + Phosphate [cytosol]. Phosphatidylglycerophosphate transport via ABC system (n-C18:0, periplasm), encoded by k141_17_72.
- ATP [cytosol] + H2O [cytosol] + Phosphatidylglycerophosphate (dioctadec-11-enoyl, n-C18:1) [cytosol] => ADP [cytosol] + H+ [cytosol] + Phosphatidylglycerophosphate (dioctadec-11-enoyl, n-C18:1) [periplasm] + Phosphate [cytosol]. Phosphatidylglycerophosphate transport via ABC system (n-C18:1, periplasm), encoded by k141_17_72.
- ATP [cytosol] + H2O [cytosol] + Protoheme [periplasm] => ADP [cytosol] + H+ [cytosol] + Protoheme [cytosol] + Phosphate [cytosol]. Protoheme transport via ABC system  periplasm to cytosol, encoded by k141_36_274.
- 3 Sodium [periplasm] + Phosphate [periplasm] => 3 Sodium [cytosol] + Phosphate [cytosol]. Phosphate transport in via three Na+ symporter (periplasm), no gene assigned.
- H2O [cytosol] + Diphosphate [cytosol] => H+ [periplasm] + 2 Phosphate [cytosol]. Inorganic diphosphatase (one proton translocation) (periplasm) (EC 3.6.1.1), encoded by k141_44_46.
- ATP [cytosol] + H2O [cytosol] + L-Prolinylglycine [periplasm] => ADP [cytosol] + H+ [cytosol] + Phosphate [cytosol] + L-Prolinylglycine [cytosol]. L-Prolinylglycine (Pro-Gly) transport via ABC system (periplasm), encoded by k141_36_136.
- ATP [cytosol] + H2O [cytosol] + Putrescine [periplasm] => ADP [cytosol] + H+ [cytosol] + Phosphate [cytosol] + Putrescine [cytosol]. Putrescine transport via ABC system (periplasm) (EC 3.6.3.31), encoded by k141_17_152 or k141_58_34.
- P-methyltoluene [periplasm] => P-methyltoluene [cytosol]. P methyltoluene passive diffusion, no gene assigned.
- 3 Hydroxypentanoic acid [periplasm] <=> 3 Hydroxypentanoic acid [cytosol]. R 3 Hydroxy acid transport diffusion C50   periplasm, no gene assigned.
- H+ [periplasm] + L-Rhamnose [periplasm] => H+ [cytosol] + L-Rhamnose [cytosol]. L-rhamnose transport via proton symport (periplasm), encoded by k141_55_213.
- ATP [cytosol] + H2O [cytosol] + Salmochelin-S4 [cytosol] => ADP [cytosol] + H+ [cytosol] + Phosphate [cytosol] + Salmochelin-S4 [periplasm]. Salmochelin S4 transport via ABC system periplasm, encoded by k141_17_72.
- ATP [cytosol] + H2O [cytosol] + Sulfite [periplasm] => ADP [cytosol] + H+ [cytosol] + Phosphate [cytosol] + Sulfite [cytosol]. Sulfite transport via ABC system (periplasm), encoded by k141_36_136 or k141_44_202.
- ATP [cytosol] + H2O [cytosol] + Spermidine [periplasm] => ADP [cytosol] + H+ [cytosol] + Phosphate [cytosol] + Spermidine [cytosol]. Spermidine transport via ABC system (periplasm) (EC 3.6.3.31), encoded by k141_58_34.
- Succinate [periplasm] <=> Succinate [cytosol]. Succinate transport via diffusion in (periplasm), encoded by k141_21_52.
- H+ [periplasm] + Thymidine [periplasm] => H+ [cytosol] + Thymidine [cytosol]. Thymidine transport in via proton symport (periplasm), encoded by k141_5_31.
- ATP [cytosol] + H2O [cytosol] + L-Threonine [periplasm] => ADP [cytosol] + H+ [cytosol] + Phosphate [cytosol] + L-Threonine [cytosol]. L-threonine transport via ABC system (periplasm), encoded by k141_62_180 or k141_8_19 or (k141_62_180 and k141_8_19).
- 2 4 6 Trinitrotoluene [periplasm] => 2 4 6 Trinitrotoluene [cytosol]. Trinitrotoluene transport via diffusion  periplasm to cytosol  irreversible, no gene assigned.
- Toluene [periplasm] => Toluene [cytosol]. Toluene transport via diffusion, no gene assigned.
- H+ [periplasm] + Tetracycline [periplasm] => H+ [cytosol] + Tetracycline [cytosol]. Tetracycline transport, no gene assigned.
- Urea [periplasm] <=> Urea [cytosol]. Urea transport via facilitate diffusion (periplasm), no gene assigned.
- H+ [periplasm] + Uridine [periplasm] => H+ [cytosol] + Uridine [cytosol]. Uridine transport in via proton symport (periplasm), encoded by k141_5_31.
- ATP [cytosol] + H2O [cytosol] + L-Valine [periplasm] => ADP [cytosol] + H+ [cytosol] + Phosphate [cytosol] + L-Valine [cytosol]. L-valine transport via ABC system (periplasm), encoded by k141_36_83 or k141_62_180 or k141_8_19 or (k141_17_148 and k141_8_19) or (k141_62_180 and k141_8_19).
- H+ [periplasm] + Xanthosine [periplasm] => H+ [cytosol] + Xanthosine [cytosol]. Xanthosine transport via proton symport (periplasm), encoded by k141_5_31.
- H+ [periplasm] + D-Xylose [periplasm] => H+ [cytosol] + D-Xylose [cytosol]. D-xylose transport in via proton symport (periplasm), encoded by k141_22_205.
- H+ [periplasm] + Potassium [periplasm] + Zinc [cytosol] => H+ [cytosol] + Potassium [cytosol] + Zinc [periplasm]. Zinc transport out via antiport (periplasm), encoded by k141_22_71 or k141_44_241 or (k141_22_71 and k141_55_455) or (k141_44_241 and k141_55_455).
- L-Alanine [periplasm] + ATP [cytosol] + H2O [cytosol] => ADP [cytosol] + L-Alanine [cytosol] + H+ [cytosol] + Phosphate [cytosol]. L-alanine transport via ABC system (periplasm), encoded by k141_8_19 or (k141_62_180 and k141_8_19).
- L-Alanine [cytosol] => L-Alanine [periplasm]. L-alanine export via facilited diffusion, no gene assigned.
- L-Alanine [periplasm] + Sodium [periplasm] => L-Alanine [cytosol] + Sodium [cytosol]. L-alanine transport in via sodium symport (periplasm), encoded by k141_22_233.
- L-Arabinose [periplasm] + ATP [cytosol] + H2O [cytosol] => ADP [cytosol] + L-Arabinose [cytosol] + H+ [cytosol] + Phosphate [cytosol]. L-arabinose transport via ABC system (periplasm) (EC 3.6.3.17), encoded by k141_17_148.
- L-Arabinose [cytosol] + H+ [periplasm] => L-Arabinose [periplasm] + H+ [cytosol]. L-arabinose transport via proton antiport (periplasm), encoded by k141_36_91.
- L-Arabinose [periplasm] + H+ [periplasm] => L-Arabinose [cytosol] + H+ [cytosol]. L-arabinose transport via proton symport (periplasm), encoded by k141_22_205 or k141_41_19.
- ATP [cytosol] + Chromate [periplasm] + H2O [cytosol] => ADP [cytosol] + Chromate [cytosol] + H+ [cytosol] + Phosphate [cytosol]. Chromate transport via ABC system (periplasm), encoded by k141_36_136 or k141_44_202.
- Chromate [cytosol] + H+ [periplasm] => Chromate [periplasm] + H+ [cytosol]. Chromate transport out via proton antiport (cytoplasm to periplasm), encoded by k141_49_13 and k141_49_14.
- ATP [cytosol] + L-Cysteine [cytosol] + H2O [cytosol] => ADP [cytosol] + L-Cysteine [periplasm] + H+ [cytosol] + Phosphate [cytosol]. L-cysteine export via ABC system (cytoplasm to periplasm) (EC 3.6.3.21), encoded by k141_17_72.
- ATP [cytosol] + L-Cysteine [periplasm] + H2O [cytosol] => ADP [cytosol] + L-Cysteine [cytosol] + H+ [cytosol] + Phosphate [cytosol]. L-cysteine uptake via ABC system (periplasm) (EC 3.6.3.21), encoded by k141_55_8.
- L-Cysteine [cytosol] => L-Cysteine [periplasm]. L-cysteine export via facilitated transport, encoded by k141_44_208.
- D Arabinose [periplasm] + ATP [cytosol] + H2O [cytosol] => ADP [cytosol] + D Arabinose [cytosol] + H+ [cytosol] + Phosphate [cytosol]. D-arabinose transport via ABC system (periplasm), encoded by k141_17_148.
- D Arabinose [cytosol] + H+ [periplasm] => D Arabinose [periplasm] + H+ [cytosol]. D-arabinose transport via proton antiport (periplasm), encoded by k141_36_91.
- D Arabinose [periplasm] + H+ [periplasm] => D Arabinose [cytosol] + H+ [cytosol]. D-arabinose transport via proton symport (periplasm), encoded by k141_22_205 or k141_41_19.
- Fe2+ [periplasm] + GTP [cytosol] + H2O [cytosol] => Fe2+ [cytosol] + GDP [cytosol] + H+ [cytosol] + Phosphate [cytosol]. Iron (II) transport via ABC system (GTP) (periplasm), encoded by k141_58_44.
- Fe2+ [cytosol] + H+ [periplasm] + Potassium [periplasm] => Fe2+ [periplasm] + H+ [cytosol] + Potassium [cytosol]. Iron(II) transport out via antiport (periplasm), encoded by k141_22_71 or k141_44_241 or (k141_22_71 and k141_55_455) or (k141_44_241 and k141_55_455).
- Formate [periplasm] + H+ [periplasm] => Formate [cytosol] + H+ [cytosol]. Formate transport via proton symport (uptake only, periplasm), encoded by k141_44_169.
- Formate [cytosol] => Formate [periplasm]. Formate transport via diffusion (cytoplasm to periplasm), encoded by k141_44_169.
- ATP [cytosol] + Glycine betaine [periplasm] + H2O [cytosol] => ADP [cytosol] + Glycine betaine [cytosol] + H+ [cytosol] + Phosphate [cytosol]. Glycine betaine transport via ABC system (periplasm), encoded by k141_55_77 or k141_58_34 or k141_8_19.
- Glycine betaine [cytosol] + H+ [periplasm] => Glycine betaine [periplasm] + H+ [cytosol]. Glycine betaine transport via proton antiport (periplasm), no gene assigned.
- Glycine [periplasm] + Sodium [periplasm] => Glycine [cytosol] + Sodium [cytosol]. Glycine transport in via sodium symport (periplasm), encoded by k141_22_233.
- Glycine [cytosol] <=> Glycine [periplasm]. Glycine transport via facillitated diffusion, no gene assigned.
- H+ [periplasm] + Melibiose [periplasm] => H+ [cytosol] + Melibiose [cytosol]. Melibiose transport in via symport (periplasm), no gene assigned.
- H+ [periplasm] + Melibiose [cytosol] => H+ [cytosol] + Melibiose [periplasm]. Melibiose transport in via antiport (periplasm), encoded by k141_36_91.